Homologous recombination - Bacillus anthracis A16R
KEGG pathway banr03440
Organism: Bacillus anthracis A16R (Prokaryotes > Bacteria > Bacilli > Bacillus)
Genes are placed on KEGG's reference pathway by orthology. The organism may not use every step.
Class: Genetic Information Processing > Replication and repair

## Genes
  A16R_46950: single-stranded-DNA-specific exonuclease RecJ [K07462; EC 3.1.-.-]
  A16R_22270: single-stranded DNA-binding protein [K03111]
  A16R_58120: single-stranded DNA-binding protein [K03111]
  A16R_00040: DNA replication/repair protein RecF [K03629]
  A16R_45770: DNA repair protein RecO [K03584]
  A16R_00250: recombination protein RecR [K06187]
  A16R_48880: DNA polymerase I [K02335; EC 2.7.7.7]
  A16R_47070: Holliday junction DNA helicase RuvA [K03550]
  A16R_47060: Holliday junction DNA helicase RuvB [K03551; EC 5.6.2.4]
  A16R_40480: ATP-dependent DNA helicase RecG [K03655; EC 5.6.2.4]
  A16R_46800: hypothetical protein [K03581; EC 3.1.11.5]
  A16R_49060: DNA polymerase III subunit alpha [K02337; EC 2.7.7.7]
  polC (A16R_40080): PolC-type DNA polymerase III [K03763; EC 2.7.7.7]
  A16R_00020: DNA polymerase III subunit beta [K02338; EC 2.7.7.7]
  A16R_27560: DNA polymerase III subunit beta [K02338; EC 2.7.7.7]
  A16R_00230: DNA polymerase III subunit gamma/tau [K02343; EC 2.7.7.7]
  A16R_46020: DNA polymerase III subunit delta [K02340; EC 2.7.7.7]
  A16R_00360: DNA polymerase III subunit delta' [K02341; EC 2.7.7.7]
  A16R_37220: DNA polymerase III subunit epsilon [K02342; EC 2.7.7.7]
  A16R_40630: primosomal protein N' [K04066; EC 5.6.2.4]
